Exchange/demand reaction in Helicobacter pylori Hp P 1b
Subsystem of AGORA2 Helicobacter pylori Hp P 1b, a genome-scale metabolic model of Helicobacter pylori Hp P 1b, version 2.01. It holds 128 reactions and 107 genes.
Reactions are grouped by the subsystem they have in other AGORA2 strains.

- ATP + H2O -> ADP + H+ + phosphate in the cytoplasm. Demand for ATP, Cytosolic, no gene assigned.
- -> DNA replication in the cytoplasm. DNA replication, encoded by AYS57_RS03570 and unknown gene and (WP_000601586.1 or WP_050545858.1 or AYS57_RS02115 or AYS57_RS01135) and AYS57_RS00285 and unknown gene and (WP_001181930.1 or AYS57_RS03850) and unknown gene and AYS57_RS04415 and (AYS57_RS01680 or WP_000681513.1 or WP_001066142.1 or AYS57_RS06360) and (WP_000482446.1 or AYS57_RS07305) and unknown gene and AYS57_RS04910 and AYS57_RS00650 and unknown genes and (AYS57_RS04840 or WP_001151005.1) and unknown genes and AYS57_RS03845 and unknown genes.
- -> Protein biosynthesis in the cytoplasm. Protein biosynthesis, encoded by AYS57_RS07665 and AYS57_RS03440 and AYS57_RS07645 and AYS57_RS01505 and AYS57_RS06205 and AYS57_RS07045 and AYS57_RS07620 and AYS57_RS04155 and AYS57_RS00085 and AYS57_RS03215 and AYS57_RS07675 and AYS57_RS07575 and AYS57_RS02790 and AYS57_RS07040 and AYS57_RS06820 and AYS57_RS03650 and AYS57_RS07555 and AYS57_RS00795 and AYS57_RS01715 and AYS57_RS07345 and AYS57_RS03725 and AYS57_RS07655 and AYS57_RS04425 and AYS57_RS07690 and AYS57_RS07580 and AYS57_RS07640 and AYS57_RS01985 and AYS57_RS07615 and AYS57_RS02675 and AYS57_RS07610 and AYS57_RS07670 and AYS57_RS07680 and unknown gene and AYS57_RS03645 and AYS57_RS03910 and AYS57_RS07625 and (WP_001223467.1 or AYS57_RS06755) and AYS57_RS07300 and AYS57_RS01720 and AYS57_RS03800 and AYS57_RS00390 and AYS57_RS07025 and AYS57_RS02670 and AYS57_RS07600 and AYS57_RS07030 and AYS57_RS02175 and AYS57_RS07660 and AYS57_RS06810 and AYS57_RS01470 and AYS57_RS06140 and AYS57_RS07695 and AYS57_RS07565 and AYS57_RS07310 and AYS57_RS07285 and AYS57_RS07605 and AYS57_RS04640 and unknown gene and AYS57_RS04105 and unknown gene and (WP_001895251.1 or AYS57_RS04960) and AYS57_RS07570 and AYS57_RS05745 and AYS57_RS00215 and AYS57_RS07050 and AYS57_RS06790 and AYS57_RS07075 and AYS57_RS01500 and AYS57_RS07630 and AYS57_RS01705 and AYS57_RS06190 and AYS57_RS07685 and AYS57_RS00830 and AYS57_RS05200 and AYS57_RS07650 and AYS57_RS07005 and AYS57_RS05485 and AYS57_RS07635.
- -> RNA transcription in the cytoplasm. RNA transcription, encoded by (WP_001895222.1 or AYS57_RS04660) and AYS57_RS07035 and AYS57_RS07560 and AYS57_RS04545 and (WP_000725867.1 or AYS57_RS01525) and AYS57_RS06795 and AYS57_RS00565 and unknown genes and (WP_001112429.1 or AYS57_RS00220) and unknown gene and AYS57_RS07035 and unknown gene.
Boundary reactions, cytoplasm, leaves the system: 4-Hydroxy-benzyl alcohol; 5-deoxyribose; 5-Methylthio-D-ribose; S-Adenosyl-4-methylthio-2-oxobutanoate; Sodium; Biotin; 5-Deoxyadenosine; L-homocysteine; KDO(2)-lipid IV(A) with laurate.
Boundary reactions, cytoplasm, both ways: 4,5-dihydroxy-2,3-pentanedione; Produced biomass; Sulfur.
Boundary reactions, extracellular, both ways: 7-Aminoclonazepam; chenodeoxycholate; Acetate; Acetoacetate; Adenine; Adenosylcobalamin; 2-Oxoglutarate; L-alanine; L-alanyl-L-aspartate; L-alanyl-L-glutamine; L-alanyl-L-glutamate; L-alanylglycine; L-alanyl-L-histidine; L-alanyl-L-leucine; L-alanyl-L-threonine; 7-Amino Nitrozepam; L-arginine; L-asparagine; L-aspartate; Biotin; Butyrate; benzoate; Benzamide; calcium(2+); Cadmium; L-cysteinylglycine; Chloramphenicol; Cholate; Chloride; Carbon dioxide; Co2+; Cu2+; L-cysteine; Clonazepam; deoxycholic acid; laurate; glycochenodeoxycholate; Fe2+; Fe3+; Folate; Fumarate; D-Galactose; glycocholate; D-glucose; D-gluconate; L-glutamine; L-glutamate; Glycine; Glycyl-L-asparagine; Glycyl-L-aspartate; glycine betaine; Gly-Cys; Glycyl-L-glutamine; Glycyl-L-glutamate; Glycylleucine; Glycyl-L-methionine; Glycylphenylalanine; Glycylproline; Glycyl-L-tyrosine; proton; Water; Hydrogen sulfide; Hg2+; L-histidine; Hypoxanthine; L-isoleucine; potassium; L-lactate; L-leucine; L-malate; D-Methionine; L-methionine; L-methionyl-L-alanine; L-methionine-R-sulfoxide; L-Methionine Sulfoxide; magnesium; Mn2+; Menaquinone 8; Sodium; Nicotinamide; Nitrosochloramphenicol; Ammonium; nickel; Nitrite; Nitrazepam, Benzalin, Neozepam; O2; Lead; L-phenylalanine; Protoheme; hydrogenphosphate; Pimelate; (R)-Pantothenate; Diphosphate; L-proline; Putrescine; Pyridoxine; Pyruvate; Riboflavin; L-serine; sulfate; Spermidine; Succinate; Taurine; taurocholate; taurochenodeoxycholate; Taurodeoxycholic acid; Thiamin; Thymidine; tetradecanoate (n-C14:0); Urea; L-valine; Zinc.